# Metabolic pathways - Enterococcus devriesei (part 1 of 5)
KEGG pathway ede01100
Organism: Enterococcus devriesei (Prokaryotes > Bacteria > Bacilli > Enterococcus)
Genes are placed on KEGG's reference pathway by orthology. The organism may not use every step.
Only part of this genome's gene assignments is listed here.
Class: Pathway map

Fatty acid biosynthesis, elongation (module M00083, complete in this genome)
1) Acetyl-[acyl-carrier protein] + Malonyl-[acyl-carrier protein] <=> Acetoacetyl-[acp]. Acetyl-[acyl-carrier protein] + Malonyl-[acyl-carrier protein] <=> Acetoacetyl-[acp] + CO2 + Acyl-carrier protein (R04355, EC 2.3.1.179). Catalysed by 3-oxoacyl-[acyl-carrier-protein] synthase II: fabF (AAEO79_08605).
2) Acetoacetyl-[acp] <=> (3R)-3-Hydroxybutanoyl-[acyl-carrier protein]. (3R)-3-Hydroxybutanoyl-[acyl-carrier protein] + NADP+ <=> Acetoacetyl-[acp] + NADPH + H+ (R04533, EC 1.1.1.100). Catalysed by 3-oxoacyl-[acyl-carrier protein] reductase: AAEO79_00525, AAEO79_03170, fabG (AAEO79_08610).
3) (3R)-3-Hydroxybutanoyl-[acyl-carrier protein] <=> But-2-enoyl-[acyl-carrier protein]. (3R)-3-Hydroxybutanoyl-[acyl-carrier protein] <=> But-2-enoyl-[acyl-carrier protein] + H2O (R04428, EC 4.2.1.59). Catalysed by 3-hydroxyacyl-[acyl-carrier-protein] dehydratase: fabZ (AAEO79_06405), fabZ (AAEO79_08595).
4) But-2-enoyl-[acyl-carrier protein] <=> Butyryl-[acp]. Butyryl-[acp] + NAD+ <=> But-2-enoyl-[acyl-carrier protein] + NADH + H+ (R04429, EC 1.3.1.9). Catalysed by enoyl-[acyl-carrier protein] reductase I: fabI (AAEO79_06400). Alternatively: Butyryl-[acp] + NADP+ <=> But-2-enoyl-[acyl-carrier protein] + NADPH + H+ (R04430, EC 1.3.1.10). Catalysed by enoyl-[acyl-carrier protein] reductase I: fabI.
5) Butyryl-[acp] + Malonyl-[acyl-carrier protein] <=> 3-Oxohexanoyl-[acp]. Butyryl-[acp] + Malonyl-[acyl-carrier protein] <=> 3-Oxohexanoyl-[acp] + CO2 + Acyl-carrier protein (R04952, EC 2.3.1.179). Catalysed by 3-oxoacyl-[acyl-carrier-protein] synthase II: fabF.
6) 3-Oxohexanoyl-[acp] <=> (3R)-3-Hydroxyhexanoyl-[acyl-carrier protein]. (3R)-3-Hydroxyhexanoyl-[acyl-carrier protein] + NADP+ <=> 3-Oxohexanoyl-[acp] + NADPH + H+ (R04953, EC 1.1.1.100). Catalysed by 3-oxoacyl-[acyl-carrier protein] reductase: AAEO79_00525, AAEO79_03170, fabG.
7) (3R)-3-Hydroxyhexanoyl-[acyl-carrier protein] <=> trans-Hex-2-enoyl-[acp]. (3R)-3-Hydroxyhexanoyl-[acyl-carrier protein] <=> trans-Hex-2-enoyl-[acp] + H2O (R04954, EC 4.2.1.59). Catalysed by 3-hydroxyacyl-[acyl-carrier-protein] dehydratase: fabZ.
8) trans-Hex-2-enoyl-[acp] <=> Hexanoyl-[acp]. Hexanoyl-[acp] + NAD+ <=> trans-Hex-2-enoyl-[acp] + NADH + H+ (R04955, EC 1.3.1.9). Catalysed by enoyl-[acyl-carrier protein] reductase I: fabI. Alternatively: Hexanoyl-[acp] + NADP+ <=> trans-Hex-2-enoyl-[acp] + NADPH + H+ (R04956, EC 1.3.1.10). Catalysed by enoyl-[acyl-carrier protein] reductase I: fabI.
9) Hexanoyl-[acp] + Malonyl-[acyl-carrier protein] <=> 3-Oxooctanoyl-[acp]. Hexanoyl-[acp] + Malonyl-[acyl-carrier protein] <=> 3-Oxooctanoyl-[acp] + CO2 + Acyl-carrier protein (R04957, EC 2.3.1.179). Catalysed by 3-oxoacyl-[acyl-carrier-protein] synthase II: fabF.
10) 3-Oxooctanoyl-[acp] <=> (3R)-3-Hydroxyoctanoyl-[acyl-carrier protein]. (3R)-3-Hydroxyoctanoyl-[acyl-carrier protein] + NADP+ <=> 3-Oxooctanoyl-[acp] + NADPH + H+ (R04536, EC 1.1.1.100). Catalysed by 3-oxoacyl-[acyl-carrier protein] reductase: AAEO79_00525, AAEO79_03170, fabG.
11) (3R)-3-Hydroxyoctanoyl-[acyl-carrier protein] <=> trans-Oct-2-enoyl-[acp]. (3R)-3-Hydroxyoctanoyl-[acyl-carrier protein] <=> trans-Oct-2-enoyl-[acp] + H2O (R04537, EC 4.2.1.59). Catalysed by 3-hydroxyacyl-[acyl-carrier-protein] dehydratase: fabZ.
12) trans-Oct-2-enoyl-[acp] <=> Octanoyl-[acp]. Octanoyl-[acp] + NAD+ <=> trans-Oct-2-enoyl-[acp] + NADH + H+ (R04958, EC 1.3.1.9). Catalysed by enoyl-[acyl-carrier protein] reductase I: fabI. Alternatively: Octanoyl-[acp] + NADP+ <=> trans-Oct-2-enoyl-[acp] + NADPH + H+ (R04959, EC 1.3.1.10). Catalysed by enoyl-[acyl-carrier protein] reductase I: fabI.
13) Octanoyl-[acp] + Malonyl-[acyl-carrier protein] <=> 3-Oxodecanoyl-[acp]. Octanoyl-[acp] + Malonyl-[acyl-carrier protein] <=> 3-Oxodecanoyl-[acp] + CO2 + Acyl-carrier protein (R04960, EC 2.3.1.179). Catalysed by 3-oxoacyl-[acyl-carrier-protein] synthase II: fabF.
14) 3-Oxodecanoyl-[acp] <=> (3R)-3-Hydroxydecanoyl-[acyl-carrier protein]. (3R)-3-Hydroxydecanoyl-[acyl-carrier protein] + NADP+ <=> 3-Oxodecanoyl-[acp] + NADPH (R04534, EC 1.1.1.100). Catalysed by 3-oxoacyl-[acyl-carrier protein] reductase: AAEO79_00525, AAEO79_03170, fabG.
15) (3R)-3-Hydroxydecanoyl-[acyl-carrier protein] <=> trans-Dec-2-enoyl-[acp]. (3R)-3-Hydroxydecanoyl-[acyl-carrier protein] <=> trans-Dec-2-enoyl-[acp] + H2O (R04535, EC 4.2.1.59). Catalysed by 3-hydroxyacyl-[acyl-carrier-protein] dehydratase: fabZ.
16) trans-Dec-2-enoyl-[acp] <=> Decanoyl-[acp]. Decanoyl-[acp] + NAD+ <=> trans-Dec-2-enoyl-[acp] + NADH + H+ (R04961, EC 1.3.1.9). Catalysed by enoyl-[acyl-carrier protein] reductase I: fabI. Alternatively: Decanoyl-[acp] + NADP+ <=> trans-Dec-2-enoyl-[acp] + NADPH + H+ (R04962, EC 1.3.1.10). Catalysed by enoyl-[acyl-carrier protein] reductase I: fabI.
17) Decanoyl-[acp] + Malonyl-[acyl-carrier protein] <=> 3-Oxododecanoyl-[acp]. Decanoyl-[acp] + Malonyl-[acyl-carrier protein] <=> 3-Oxododecanoyl-[acp] + CO2 + Acyl-carrier protein (R04963, EC 2.3.1.179). Catalysed by 3-oxoacyl-[acyl-carrier-protein] synthase II: fabF.
18) 3-Oxododecanoyl-[acp] <=> (3R)-3-Hydroxydodecanoyl-[acyl-carrier protein]. (3R)-3-Hydroxydodecanoyl-[acyl-carrier protein] + NADP+ <=> 3-Oxododecanoyl-[acp] + NADPH + H+ (R04964, EC 1.1.1.100). Catalysed by 3-oxoacyl-[acyl-carrier protein] reductase: AAEO79_00525, AAEO79_03170, fabG.
19) (3R)-3-Hydroxydodecanoyl-[acyl-carrier protein] <=> trans-Dodec-2-enoyl-[acp]. (3R)-3-Hydroxydodecanoyl-[acyl-carrier protein] <=> trans-Dodec-2-enoyl-[acp] + H2O (R04965, EC 4.2.1.59). Catalysed by 3-hydroxyacyl-[acyl-carrier-protein] dehydratase: fabZ.
20) trans-Dodec-2-enoyl-[acp] <=> Dodecanoyl-[acyl-carrier protein]. Dodecanoyl-[acyl-carrier protein] + NAD+ <=> trans-Dodec-2-enoyl-[acp] + NADH + H+ (R04724, EC 1.3.1.9). Catalysed by enoyl-[acyl-carrier protein] reductase I: fabI. Alternatively: Dodecanoyl-[acyl-carrier protein] + NADP+ <=> trans-Dodec-2-enoyl-[acp] + NADPH + H+ (R04725, EC 1.3.1.10). Catalysed by enoyl-[acyl-carrier protein] reductase I: fabI.
21) Dodecanoyl-[acyl-carrier protein] + Malonyl-[acyl-carrier protein] <=> 3-Oxotetradecanoyl-[acp]. Dodecanoyl-[acyl-carrier protein] + Malonyl-[acyl-carrier protein] <=> 3-Oxotetradecanoyl-[acp] + CO2 + Acyl-carrier protein (R04726, EC 2.3.1.179). Catalysed by 3-oxoacyl-[acyl-carrier-protein] synthase II: fabF.
22) 3-Oxotetradecanoyl-[acp] <=> (3R)-3-Hydroxytetradecanoyl-[acyl-carrier protein]. (3R)-3-Hydroxytetradecanoyl-[acyl-carrier protein] + NADP+ <=> 3-Oxotetradecanoyl-[acp] + NADPH + H+ (R04566, EC 1.1.1.100). Catalysed by 3-oxoacyl-[acyl-carrier protein] reductase: AAEO79_00525, AAEO79_03170, fabG.
23) (3R)-3-Hydroxytetradecanoyl-[acyl-carrier protein] <=> trans-Tetradec-2-enoyl-[acp]. (3R)-3-Hydroxytetradecanoyl-[acyl-carrier protein] <=> trans-Tetradec-2-enoyl-[acp] + H2O (R04568, EC 4.2.1.59). Catalysed by 3-hydroxyacyl-[acyl-carrier-protein] dehydratase: fabZ.
24) trans-Tetradec-2-enoyl-[acp] <=> Tetradecanoyl-[acp]. Tetradecanoyl-[acp] + NAD+ <=> trans-Tetradec-2-enoyl-[acp] + NADH + H+ (R04966, EC 1.3.1.9). Catalysed by enoyl-[acyl-carrier protein] reductase I: fabI. Alternatively: Tetradecanoyl-[acp] + NADP+ <=> trans-Tetradec-2-enoyl-[acp] + NADPH + H+ (R04967, EC 1.3.1.10). Catalysed by enoyl-[acyl-carrier protein] reductase I: fabI.
25) Tetradecanoyl-[acp] + Malonyl-[acyl-carrier protein] <=> 3-Oxohexadecanoyl-[acp]. Tetradecanoyl-[acp] + Malonyl-[acyl-carrier protein] <=> 3-Oxohexadecanoyl-[acp] + CO2 + Acyl-carrier protein (R04968, EC 2.3.1.179). Catalysed by 3-oxoacyl-[acyl-carrier-protein] synthase II: fabF.
26) 3-Oxohexadecanoyl-[acp] <=> (3R)-3-Hydroxypalmitoyl-[acyl-carrier protein]. (3R)-3-Hydroxypalmitoyl-[acyl-carrier protein] + NADP+ <=> 3-Oxohexadecanoyl-[acp] + NADPH + H+ (R04543, EC 1.1.1.100). Catalysed by 3-oxoacyl-[acyl-carrier protein] reductase: AAEO79_00525, AAEO79_03170, fabG.
27) (3R)-3-Hydroxypalmitoyl-[acyl-carrier protein] <=> trans-Hexadec-2-enoyl-[acp]. (3R)-3-Hydroxypalmitoyl-[acyl-carrier protein] <=> trans-Hexadec-2-enoyl-[acp] + H2O (R04544, EC 4.2.1.59). Catalysed by 3-hydroxyacyl-[acyl-carrier-protein] dehydratase: fabZ.
28) trans-Hexadec-2-enoyl-[acp] <=> Hexadecanoyl-[acp]. Hexadecanoyl-[acp] + NAD+ <=> trans-Hexadec-2-enoyl-[acp] + NADH + H+ (R04969, EC 1.3.1.9). Catalysed by enoyl-[acyl-carrier protein] reductase I: fabI. Alternatively: Hexadecanoyl-[acp] + NADP+ <=> trans-Hexadec-2-enoyl-[acp] + NADPH + H+ (R04970, EC 1.3.1.10). Catalysed by enoyl-[acyl-carrier protein] reductase I: fabI.

Valine/isoleucine biosynthesis, pyruvate => valine / 2-oxobutanoate => isoleucine (module M00019, complete in this genome)
1) Pyruvate <=> (S)-2-Acetolactate. (S)-2-Acetolactate + CO2 <=> 2 Pyruvate (R00226, EC 2.2.1.6). Catalysed by acetolactate synthase I/II/III large subunit: ilvB (AAEO79_07565), alsS (AAEO79_07895); acetolactate synthase I/III small subunit: ilvN (AAEO79_07560).
2) (S)-2-Acetolactate <=> 3-Hydroxy-3-methyl-2-oxobutanoic acid (R05071, EC 1.1.1.86). Catalysed by ketol-acid reductoisomerase: ilvC (AAEO79_07555).
3) 3-Hydroxy-3-methyl-2-oxobutanoic acid => (R)-2,3-Dihydroxy-3-methylbutanoate. (R)-2,3-Dihydroxy-3-methylbutanoate + NADP+ <=> 3-Hydroxy-3-methyl-2-oxobutanoic acid + NADPH + H+ (R04440, EC 1.1.1.86). Catalysed by ketol-acid reductoisomerase: ilvC.
Alternative to steps 2-3: (S)-2-Acetolactate => (R)-2,3-Dihydroxy-3-methylbutanoate. (R)-2,3-Dihydroxy-3-methylbutanoate + NADP+ <=> (S)-2-Acetolactate + NADPH + H+ (R04439, EC 1.1.1.86). Catalysed by ketol-acid reductoisomerase: ilvC.
4) (R)-2,3-Dihydroxy-3-methylbutanoate <=> 3-Methyl-2-oxobutanoic acid. (R)-2,3-Dihydroxy-3-methylbutanoate <=> 3-Methyl-2-oxobutanoic acid + H2O (R04441, EC 4.2.1.9). Catalysed by dihydroxy-acid dehydratase: ilvD (AAEO79_07570).
5) 3-Methyl-2-oxobutanoic acid <=> L-Valine. L-Valine + 2-Oxoglutarate <=> 3-Methyl-2-oxobutanoic acid + L-Glutamate (R01214, EC 2.6.1.42). Catalysed by branched-chain amino acid aminotransferase: AAEO79_06385.
6) New starting compound: 2-Oxobutanoate <=> (S)-2-Aceto-2-hydroxybutanoate. Pyruvate + 2-Oxobutanoate <=> (S)-2-Aceto-2-hydroxybutanoate + CO2 (R08648, EC 2.2.1.6). Catalysed by acetolactate synthase I/II/III large subunit: ilvB, alsS; acetolactate synthase I/III small subunit: ilvN.
7) (S)-2-Aceto-2-hydroxybutanoate <=> (R)-3-Hydroxy-3-methyl-2-oxopentanoate (R05069, EC 1.1.1.86). Catalysed by ketol-acid reductoisomerase: ilvC.
8) (R)-3-Hydroxy-3-methyl-2-oxopentanoate => (R)-2,3-Dihydroxy-3-methylpentanoate. (R)-2,3-Dihydroxy-3-methylpentanoate + NADP+ <=> (R)-3-Hydroxy-3-methyl-2-oxopentanoate + NADPH + H+ (R05068, EC 1.1.1.86). Catalysed by ketol-acid reductoisomerase: ilvC.
9) (R)-2,3-Dihydroxy-3-methylpentanoate <=> (S)-3-Methyl-2-oxopentanoic acid. (R)-2,3-Dihydroxy-3-methylpentanoate <=> (S)-3-Methyl-2-oxopentanoic acid + H2O (R05070, EC 4.2.1.9). Catalysed by dihydroxy-acid dehydratase: ilvD.
10) (S)-3-Methyl-2-oxopentanoic acid <=> L-Isoleucine. L-Isoleucine + 2-Oxoglutarate <=> (S)-3-Methyl-2-oxopentanoic acid + L-Glutamate (R02199, EC 2.6.1.42). Catalysed by branched-chain amino acid aminotransferase: AAEO79_06385.

De novo purine biosynthesis, PRPP + glutamine => IMP (module M00048, complete in this genome)
1) 5-Phospho-alpha-D-ribose 1-diphosphate + L-Glutamine <=> 5-Phosphoribosylamine. 5-Phosphoribosylamine + Diphosphate + L-Glutamate <=> L-Glutamine + 5-Phospho-alpha-D-ribose 1-diphosphate + H2O (R01072, EC 2.4.2.14). Catalysed by amidophosphoribosyltransferase: purF (AAEO79_07130).
2) 5-Phosphoribosylamine <=> 5'-Phosphoribosylglycinamide. ATP + 5-Phosphoribosylamine + Glycine <=> ADP + Orthophosphate + 5'-Phosphoribosylglycinamide (R04144, EC 6.3.4.13). Catalysed by phosphoribosylamine---glycine ligase: purD (AAEO79_07110).
3) 5'-Phosphoribosylglycinamide <=> 5'-Phosphoribosyl-N-formylglycinamide. 10-Formyltetrahydrofolate + 5'-Phosphoribosylglycinamide <=> Tetrahydrofolate + 5'-Phosphoribosyl-N-formylglycinamide (R04325, EC 2.1.2.2). Catalysed by phosphoribosylglycinamide formyltransferase 1: purN (AAEO79_07120).
4) 5'-Phosphoribosyl-N-formylglycinamide <=> 2-(Formamido)-N1-(5'-phosphoribosyl)acetamidine. ATP + 5'-Phosphoribosyl-N-formylglycinamide + L-Glutamine + H2O <=> ADP + Orthophosphate + 2-(Formamido)-N1-(5'-phosphoribosyl)acetamidine + L-Glutamate (R04463, EC 6.3.5.3). Catalysed by phosphoribosylformylglycinamidine synthase subunit PurS: purS (AAEO79_07145); phosphoribosylformylglycinamidine synthase subunit PurQ / glutaminase: purQ (AAEO79_07140); phosphoribosylformylglycinamidine synthase subunit PurL: purL (AAEO79_07135).
5) 2-(Formamido)-N1-(5'-phosphoribosyl)acetamidine <=> Aminoimidazole ribotide. ATP + 2-(Formamido)-N1-(5'-phosphoribosyl)acetamidine <=> ADP + Orthophosphate + Aminoimidazole ribotide (R04208, EC 6.3.3.1). Catalysed by phosphoribosylformylglycinamidine cyclo-ligase: purM (AAEO79_07125).
6) Aminoimidazole ribotide <=> 5-Carboxyamino-1-(5-phospho-D-ribosyl)imidazole. ATP + Aminoimidazole ribotide + HCO3- <=> ADP + Orthophosphate + 5-Carboxyamino-1-(5-phospho-D-ribosyl)imidazole (R07404, EC 6.3.4.18). Catalysed by 5-(carboxyamino)imidazole ribonucleotide synthase: purK (AAEO79_07165).
7) 5-Carboxyamino-1-(5-phospho-D-ribosyl)imidazole <=> 1-(5-Phospho-D-ribosyl)-5-amino-4-imidazolecarboxylate (R07405, EC 5.4.99.18). Catalysed by 5-(carboxyamino)imidazole ribonucleotide mutase: purE (AAEO79_07170).
8) 1-(5-Phospho-D-ribosyl)-5-amino-4-imidazolecarboxylate <=> 1-(5'-Phosphoribosyl)-5-amino-4-(N-succinocarboxamide)-imidazole. ATP + 1-(5-Phospho-D-ribosyl)-5-amino-4-imidazolecarboxylate + L-Aspartate <=> ADP + Orthophosphate + 1-(5'-Phosphoribosyl)-5-amino-4-(N-succinocarboxamide)-imidazole (R04591, EC 6.3.2.6). Catalysed by phosphoribosylaminoimidazole-succinocarboxamide synthase: purC (AAEO79_07150).
9) 1-(5'-Phosphoribosyl)-5-amino-4-(N-succinocarboxamide)-imidazole <=> 1-(5'-Phosphoribosyl)-5-amino-4-imidazolecarboxamide. 1-(5'-Phosphoribosyl)-5-amino-4-(N-succinocarboxamide)-imidazole <=> Fumarate + 1-(5'-Phosphoribosyl)-5-amino-4-imidazolecarboxamide (R04559, EC 4.3.2.2). Catalysed by adenylosuccinate lyase: purB (AAEO79_07160).
10) 1-(5'-Phosphoribosyl)-5-amino-4-imidazolecarboxamide <=> 1-(5'-Phosphoribosyl)-5-formamido-4-imidazolecarboxamide. 10-Formyltetrahydrofolate + 1-(5'-Phosphoribosyl)-5-amino-4-imidazolecarboxamide <=> Tetrahydrofolate + 1-(5'-Phosphoribosyl)-5-formamido-4-imidazolecarboxamide (R04560, EC 2.1.2.3). Catalysed by phosphoribosylaminoimidazolecarboxamide formyltransferase / IMP cyclohydrolase: purH (AAEO79_07115).
11) 1-(5'-Phosphoribosyl)-5-formamido-4-imidazolecarboxamide <=> IMP. IMP + H2O <=> 1-(5'-Phosphoribosyl)-5-formamido-4-imidazolecarboxamide (R01127, EC 3.5.4.10). Catalysed by phosphoribosylaminoimidazolecarboxamide formyltransferase / IMP cyclohydrolase: purH.

Glycolysis (Embden-Meyerhof pathway), glucose => pyruvate (module M00001, complete in this genome)
1) alpha-D-Glucose <=> alpha-D-Glucose 6-phosphate. ATP + alpha-D-Glucose <=> ADP + alpha-D-Glucose 6-phosphate (R01786, EC 2.7.1.2). Catalysed by glucokinase: AAEO79_08390.
2) alpha-D-Glucose 6-phosphate <=> D-Fructose 6-phosphate (R13199, EC 5.3.1.9). Catalysed by glucose-6-phosphate isomerase: AAEO79_07780.
3) D-Fructose 6-phosphate <=> D-Fructose 1,6-bisphosphate. ATP + D-Fructose 6-phosphate <=> ADP + D-Fructose 1,6-bisphosphate (R00756, EC 2.7.1.11). Catalysed by 6-phosphofructokinase 1: pfkA (AAEO79_07705).
4) D-Fructose 1,6-bisphosphate <=> Glycerone phosphate + D-Glyceraldehyde 3-phosphate (R01068, EC 4.1.2.13). Catalysed by fructose-bisphosphate aldolase, class II: AAEO79_01045, AAEO79_01685, AAEO79_04915, AAEO79_09275, AAEO79_13910, AAEO79_14490.
5) Glycerone phosphate <=> D-Glyceraldehyde 3-phosphate. D-Glyceraldehyde 3-phosphate <=> Glycerone phosphate (R01015, EC 5.3.1.1). Catalysed by triosephosphate isomerase (TIM): tpiA (AAEO79_04820).
6) D-Glyceraldehyde 3-phosphate <=> 3-Phospho-D-glyceroyl phosphate. D-Glyceraldehyde 3-phosphate + Orthophosphate + NAD+ <=> 3-Phospho-D-glyceroyl phosphate + NADH + H+ (R01061, EC 1.2.1.12). Catalysed by glyceraldehyde 3-phosphate dehydrogenase (phosphorylating): gap (AAEO79_04810), gap (AAEO79_06415).
7) 3-Phospho-D-glyceroyl phosphate <=> 3-Phospho-D-glycerate. ATP + 3-Phospho-D-glycerate <=> ADP + 3-Phospho-D-glyceroyl phosphate (R01512, EC 2.7.2.3). Catalysed by phosphoglycerate kinase: AAEO79_04815.
8) 3-Phospho-D-glycerate <=> 2-Phospho-D-glycerate. 2-Phospho-D-glycerate <=> 3-Phospho-D-glycerate (R01518, EC 5.4.2.11). Catalysed by 2,3-bisphosphoglycerate-dependent phosphoglycerate mutase: gpmA (AAEO79_00700), AAEO79_07330.
9) 2-Phospho-D-glycerate <=> Phosphoenolpyruvate. 2-Phospho-D-glycerate <=> Phosphoenolpyruvate + H2O (R00658, EC 4.2.1.11). Catalysed by enolase 1/2/3: eno (AAEO79_01555), eno (AAEO79_04825).
10) Phosphoenolpyruvate <=> Pyruvate. ATP + Pyruvate <=> ADP + Phosphoenolpyruvate (R00200, EC 2.7.1.40). Catalysed by pyruvate kinase: pyk (AAEO79_07700).

Deoxyribonucleotide biosynthesis, ADP/GDP/CDP/UDP => dATP/dGTP/dCTP/dUTP (module M00053, complete in this genome)
1) ADP <=> dADP. dADP + Thioredoxin disulfide + H2O <=> Thioredoxin + ADP (R02017, EC 1.17.4.1). Catalysed by ribonucleoside-diphosphate reductase alpha chain: nrdE (AAEO79_09975); ribonucleoside-diphosphate reductase beta chain: nrdF (AAEO79_09980).
2) dADP <=> dATP. ATP + dADP <=> ADP + dATP (R01137, EC 2.7.4.6). Catalysed by nucleoside-diphosphate kinase: ndk (AAEO79_13855).
3) New starting compound: GDP <=> dGDP. dGDP + Thioredoxin disulfide + H2O <=> GDP + Thioredoxin (R02019, EC 1.17.4.1). Catalysed by ribonucleoside-diphosphate reductase alpha chain: nrdE; ribonucleoside-diphosphate reductase beta chain: nrdF.
4) dGDP <=> dGTP. ATP + dGDP <=> ADP + dGTP (R01857, EC 2.7.4.6). Catalysed by nucleoside-diphosphate kinase: ndk.
5) New starting compound: CDP <=> dCDP. dCDP + Thioredoxin disulfide + H2O <=> Thioredoxin + CDP (R02024, EC 1.17.4.1). Catalysed by ribonucleoside-diphosphate reductase alpha chain: nrdE; ribonucleoside-diphosphate reductase beta chain: nrdF.
6) dCDP <=> dCTP. ATP + dCDP <=> ADP + dCTP (R02326, EC 2.7.4.6). Catalysed by nucleoside-diphosphate kinase: ndk.
7) New starting compound: UDP <=> dUDP. dUDP + Thioredoxin disulfide + H2O <=> Thioredoxin + UDP (R02018, EC 1.17.4.1). Catalysed by ribonucleoside-diphosphate reductase alpha chain: nrdE; ribonucleoside-diphosphate reductase beta chain: nrdF.
8) dUDP <=> dUTP. ATP + dUDP <=> ADP + dUTP (R02331, EC 2.7.4.6). Catalysed by nucleoside-diphosphate kinase: ndk.

Gluconeogenesis, oxaloacetate => fructose-6P (module M00003, complete in this genome)
1) Oxaloacetate <=> Phosphoenolpyruvate. ATP + Oxaloacetate <=> ADP + Phosphoenolpyruvate + CO2 (R00341, EC 4.1.1.49). Catalysed by phosphoenolpyruvate carboxykinase (ATP): AAEO79_06685.
2) Phosphoenolpyruvate <=> 2-Phospho-D-glycerate. Reaction R00658 (eno), as in step 9 of module M00001.
3) 2-Phospho-D-glycerate <=> 3-Phospho-D-glycerate. Reaction R01518 (gpmA, AAEO79_07330), as in step 8 of module M00001.
4) 3-Phospho-D-glycerate <=> 3-Phospho-D-glyceroyl phosphate. Reaction R01512 (AAEO79_04815), as in step 7 of module M00001.
5) 3-Phospho-D-glyceroyl phosphate <=> D-Glyceraldehyde 3-phosphate. Reaction R01061 (gap), as in step 6 of module M00001.
6) D-Glyceraldehyde 3-phosphate <=> Glycerone phosphate. Reaction R01015 (tpiA), as in step 5 of module M00001.
7) Glycerone phosphate + D-Glyceraldehyde 3-phosphate <=> D-Fructose 1,6-bisphosphate. Reaction R01068 (AAEO79_01045, AAEO79_01685, AAEO79_04915, AAEO79_09275, AAEO79_13910, AAEO79_14490), as in step 4 of module M00001.
8) D-Fructose 1,6-bisphosphate <=> D-Fructose 6-phosphate. D-Fructose 1,6-bisphosphate + H2O <=> D-Fructose 6-phosphate + Orthophosphate (R00762, EC 3.1.3.11). Catalysed by fructose-1,6-bisphosphatase III: AAEO79_03370.

Lysine biosynthesis, DAP dehydrogenase pathway, aspartate => lysine (module M00526, complete in this genome)
1) L-Aspartate <=> 4-Phospho-L-aspartate. ATP + L-Aspartate <=> ADP + 4-Phospho-L-aspartate (R00480, EC 2.7.2.4). Catalysed by aspartate kinase: AAEO79_02700.
2) 4-Phospho-L-aspartate <=> L-Aspartate 4-semialdehyde. L-Aspartate 4-semialdehyde + Orthophosphate + NADP+ <=> 4-Phospho-L-aspartate + NADPH + H+ (R02291, EC 1.2.1.11). Catalysed by aspartate-semialdehyde dehydrogenase: AAEO79_02035.
3) L-Aspartate 4-semialdehyde <=> (2S,4S)-4-Hydroxy-2,3,4,5-tetrahydrodipicolinate. L-Aspartate 4-semialdehyde + Pyruvate <=> (2S,4S)-4-Hydroxy-2,3,4,5-tetrahydrodipicolinate + H2O (R10147, EC 4.3.3.7). Catalysed by 4-hydroxy-tetrahydrodipicolinate synthase: dapA (AAEO79_14870).
4) (2S,4S)-4-Hydroxy-2,3,4,5-tetrahydrodipicolinate <=> 2,3,4,5-Tetrahydrodipicolinate. 2,3,4,5-Tetrahydrodipicolinate + NAD+ + H2O <=> (2S,4S)-4-Hydroxy-2,3,4,5-tetrahydrodipicolinate + NADH + H+ (R04198, EC 1.17.1.8). Catalysed by 4-hydroxy-tetrahydrodipicolinate reductase: dapB (AAEO79_10735), dapB (AAEO79_14865). Alternatively: 2,3,4,5-Tetrahydrodipicolinate + NADP+ + H2O <=> (2S,4S)-4-Hydroxy-2,3,4,5-tetrahydrodipicolinate + NADPH + H+ (R04199, EC 1.17.1.8). Catalysed by 4-hydroxy-tetrahydrodipicolinate reductase: dapB.
5) 2,3,4,5-Tetrahydrodipicolinate <=> L-2-Amino-6-oxoheptanedioate. L-2-Amino-6-oxoheptanedioate <=> 2,3,4,5-Tetrahydrodipicolinate + H2O (R04336). Non-enzymatic.
6) L-2-Amino-6-oxoheptanedioate <=> meso-2,6-Diaminoheptanedioate. meso-2,6-Diaminoheptanedioate + NADP+ + H2O <=> L-2-Amino-6-oxoheptanedioate + Ammonia + NADPH + H+ (R02755, EC 1.4.1.16). Catalysed by diaminopimelate dehydrogenase: AAEO79_01705.
7) meso-2,6-Diaminoheptanedioate <=> L-Lysine. meso-2,6-Diaminoheptanedioate <=> L-Lysine + CO2 (R00451, EC 4.1.1.20). Catalysed by diaminopimelate decarboxylase: lysA (AAEO79_14900).

Citrate cycle, first carbon oxidation, oxaloacetate => 2-oxoglutarate (module M00010, complete in this genome)
1) Oxaloacetate + Acetyl-CoA <=> Citrate. Citrate + CoA <=> Acetyl-CoA + H2O + Oxaloacetate (R00351, EC 2.3.3.5). Catalysed by 2-methylcitrate synthase: AAEO79_07860.
2) Citrate <=> Isocitrate. Citrate <=> cis-Aconitate + H2O (R01325, EC 4.2.1.3). Catalysed by aconitate hydratase A / 2-methylisocitrate dehydratase: acnA (AAEO79_07865). Then: Isocitrate <=> cis-Aconitate + H2O (R01900, EC 4.2.1.3). Catalysed by aconitate hydratase A / 2-methylisocitrate dehydratase: acnA. Alternatively: Citrate <=> Isocitrate (R01324, EC 4.2.1.3). Catalysed by aconitate hydratase A / 2-methylisocitrate dehydratase: acnA.
3) Isocitrate <=> 2-Oxoglutarate. Isocitrate + NADP+ <=> Oxalosuccinate + NADPH + H+ (R01899, EC 1.1.1.42). Catalysed by isocitrate dehydrogenase: icd (AAEO79_07870). Then: Oxalosuccinate <=> 2-Oxoglutarate + CO2 (R00268, EC 1.1.1.42). Catalysed by isocitrate dehydrogenase: icd. Alternatively: Isocitrate + NADP+ <=> 2-Oxoglutarate + CO2 + NADPH + H+ (R00267, EC 1.1.1.42). Catalysed by isocitrate dehydrogenase: icd.

UDP-MurNAc biosynthesis, Fru-6P => UDP-MurNAc (module M00995, complete in this genome)
1) D-Fructose 6-phosphate <=> D-Glucosamine 6-phosphate. L-Glutamine + D-Fructose 6-phosphate <=> L-Glutamate + D-Glucosamine 6-phosphate (R00768, EC 2.6.1.16). Catalysed by glutamine---fructose-6-phosphate transaminase (isomerizing): glmS (AAEO79_07460).
2) D-Glucosamine 6-phosphate <=> alpha-D-Glucosamine 1-phosphate. alpha-D-Glucosamine 1-phosphate <=> D-Glucosamine 6-phosphate (R02060, EC 5.4.2.10). Catalysed by phosphoglucosamine mutase: glmM (AAEO79_07465).
3) alpha-D-Glucosamine 1-phosphate <=> N-Acetyl-alpha-D-glucosamine 1-phosphate. Acetyl-CoA + alpha-D-Glucosamine 1-phosphate <=> CoA + N-Acetyl-alpha-D-glucosamine 1-phosphate (R05332, EC 2.3.1.157). Catalysed by bifunctional UDP-N-acetylglucosamine pyrophosphorylase / glucosamine-1-phosphate N-acetyltransferase: glmU (AAEO79_00590).
4) N-Acetyl-alpha-D-glucosamine 1-phosphate <=> UDP-N-acetyl-alpha-D-glucosamine. UTP + N-Acetyl-alpha-D-glucosamine 1-phosphate <=> Diphosphate + UDP-N-acetyl-alpha-D-glucosamine (R00416, EC 2.7.7.23). Catalysed by bifunctional UDP-N-acetylglucosamine pyrophosphorylase / glucosamine-1-phosphate N-acetyltransferase: glmU.
5) UDP-N-acetyl-alpha-D-glucosamine <=> UDP-N-acetyl-3-(1-carboxyvinyl)-D-glucosamine. Phosphoenolpyruvate + UDP-N-acetyl-alpha-D-glucosamine <=> UDP-N-acetyl-3-(1-carboxyvinyl)-D-glucosamine + Orthophosphate (R00660, EC 2.5.1.7). Catalysed by UDP-N-acetylglucosamine 1-carboxyvinyltransferase: murA (AAEO79_02880), AAEO79_04920.
6) UDP-N-acetyl-3-(1-carboxyvinyl)-D-glucosamine <=> UDP-N-acetylmuramate. UDP-N-acetylmuramate + NAD+ <=> UDP-N-acetyl-3-(1-carboxyvinyl)-D-glucosamine + NADH + H+ (R03191, EC 1.3.1.98). Catalysed by UDP-N-acetylmuramate dehydrogenase: murB (AAEO79_04200). Alternatively: UDP-N-acetylmuramate + NADP+ <=> UDP-N-acetyl-3-(1-carboxyvinyl)-D-glucosamine + NADPH + H+ (R03192, EC 1.3.1.98). Catalysed by UDP-N-acetylmuramate dehydrogenase: murB.

Tryptophan biosynthesis, chorismate => tryptophan (module M00023, complete in this genome)
1) Chorismate <=> Anthranilate. Chorismate + Ammonia <=> Anthranilate + Pyruvate + H2O (R00985, EC 4.1.3.27). Catalysed by anthranilate synthase component I: trpE (AAEO79_15335); anthranilate synthase component II: AAEO79_15340. Alternatively: Chorismate + L-Glutamine <=> Anthranilate + Pyruvate + L-Glutamate (R00986, EC 4.1.3.27). Catalysed by anthranilate synthase component I: trpE; anthranilate synthase component II: AAEO79_15340.
2) Anthranilate <=> N-(5-Phospho-D-ribosyl)anthranilate. N-(5-Phospho-D-ribosyl)anthranilate + Diphosphate <=> Anthranilate + 5-Phospho-alpha-D-ribose 1-diphosphate (R01073, EC 2.4.2.18). Catalysed by anthranilate phosphoribosyltransferase: trpD (AAEO79_15345).
3) N-(5-Phospho-D-ribosyl)anthranilate <=> 1-(2-Carboxyphenylamino)-1-deoxy-D-ribulose 5-phosphate (R03509, EC 5.3.1.24). Catalysed by phosphoribosylanthranilate isomerase: AAEO79_15355.
4) 1-(2-Carboxyphenylamino)-1-deoxy-D-ribulose 5-phosphate <=> Indoleglycerol phosphate. 1-(2-Carboxyphenylamino)-1-deoxy-D-ribulose 5-phosphate <=> Indoleglycerol phosphate + CO2 + H2O (R03508, EC 4.1.1.48). Catalysed by indole-3-glycerol phosphate synthase: trpC (AAEO79_15350).
5) Indoleglycerol phosphate <=> L-Tryptophan. L-Serine + Indoleglycerol phosphate <=> L-Tryptophan + D-Glyceraldehyde 3-phosphate + H2O (R02722, EC 4.2.1.20). Catalysed by tryptophan synthase alpha chain: trpA (AAEO79_15365); tryptophan synthase beta chain: trpB (AAEO79_15360).

Threonine biosynthesis, aspartate => homoserine => threonine (module M00018, complete in this genome)
1) L-Aspartate <=> 4-Phospho-L-aspartate. Reaction R00480 (AAEO79_02700), as in step 1 of module M00526.
2) 4-Phospho-L-aspartate <=> L-Aspartate 4-semialdehyde. Reaction R02291 (AAEO79_02035), as in step 2 of module M00526.
3) L-Aspartate 4-semialdehyde <=> L-Homoserine. L-Homoserine + NAD+ <=> L-Aspartate 4-semialdehyde + NADH + H+ (R01773, EC 1.1.1.3). Catalysed by homoserine dehydrogenase: AAEO79_03230. Alternatively: L-Homoserine + NADP+ <=> L-Aspartate 4-semialdehyde + NADPH + H+ (R01775, EC 1.1.1.3). Catalysed by homoserine dehydrogenase: AAEO79_03230.
4) L-Homoserine <=> O-Phospho-L-homoserine. ATP + L-Homoserine <=> ADP + O-Phospho-L-homoserine (R01771, EC 2.7.1.39). Catalysed by homoserine kinase: thrB (AAEO79_03240).
5) O-Phospho-L-homoserine <=> L-Threonine. O-Phospho-L-homoserine + H2O <=> L-Threonine + Orthophosphate (R01466, EC 4.2.3.1). Catalysed by threonine synthase: thrC (AAEO79_03235).

Pyrimidine deoxyribonucleotide biosynthesis, UDP => dTTP (module M00938, complete in this genome)
1) UDP <=> dUDP. Reaction R02018 (nrdE, nrdF), as in step 7 of module M00053.
2) dUDP <=> dUTP. Reaction R02331 (ndk), as in step 8 of module M00053.
3) dUTP <=> dUMP. dUTP + H2O <=> dUMP + Diphosphate (R02100, EC 3.6.1.23). Catalysed by dUTP diphosphatase: AAEO79_00435.
4) dUMP <=> dTMP. dUMP + 5,10-Methylenetetrahydrofolate <=> Dihydrofolate + dTMP (R02101, EC 2.1.1.45). Catalysed by thymidylate synthase: thyA (AAEO79_14325).
5) dTMP <=> dTDP. ATP + dTMP <=> ADP + dTDP (R02094, EC 2.7.4.9). Catalysed by dTMP kinase: tmk (AAEO79_10435).
6) dTDP <=> dTTP. ATP + dTDP <=> ADP + dTTP (R02093, EC 2.7.4.6). Catalysed by nucleoside-diphosphate kinase: ndk.

Ornithine biosynthesis, glutamate => ornithine (module M00028, complete in this genome)
1) L-Glutamate <=> N-Acetyl-L-glutamate. Acetyl-CoA + L-Glutamate <=> CoA + N-Acetyl-L-glutamate (R00259, EC 2.3.1.1). Catalysed by glutamate N-acetyltransferase / amino-acid N-acetyltransferase: argJ (AAEO79_06595).
2) N-Acetyl-L-glutamate <=> N-Acetyl-L-glutamate 5-phosphate. ATP + N-Acetyl-L-glutamate <=> ADP + N-Acetyl-L-glutamate 5-phosphate (R02649, EC 2.7.2.8). Catalysed by acetylglutamate kinase: argB (AAEO79_06600).
3) N-Acetyl-L-glutamate 5-phosphate <=> N-Acetyl-L-glutamate 5-semialdehyde. N-Acetyl-L-glutamate 5-semialdehyde + Orthophosphate + NADP+ <=> N-Acetyl-L-glutamate 5-phosphate + NADPH + H+ (R03443, EC 1.2.1.38). Catalysed by N-acetyl-gamma-glutamyl-phosphate reductase: argC (AAEO79_06590).
4) N-Acetyl-L-glutamate 5-semialdehyde <=> N-Acetylornithine. N-Acetylornithine + 2-Oxoglutarate <=> N-Acetyl-L-glutamate 5-semialdehyde + L-Glutamate (R02283, EC 2.6.1.11). Catalysed by acetylornithine/N-succinyldiaminopimelate aminotransferase: AAEO79_06605.
5) N-Acetylornithine <=> L-Ornithine. N-Acetylornithine + L-Glutamate <=> L-Ornithine + N-Acetyl-L-glutamate (R02282, EC 2.3.1.35). Catalysed by glutamate N-acetyltransferase / amino-acid N-acetyltransferase: argJ.

Guanine ribonucleotide biosynthesis, IMP => GDP,GTP (module M00050, complete in this genome)
1) IMP <=> Xanthosine 5'-phosphate. IMP + NAD+ + H2O <=> Xanthosine 5'-phosphate + NADH + H+ (R01130, EC 1.1.1.205). Catalysed by IMP dehydrogenase: guaB (AAEO79_13295).
2) Xanthosine 5'-phosphate <=> GMP. ATP + Xanthosine 5'-phosphate + Ammonia <=> AMP + Diphosphate + GMP (R01230, EC 6.3.5.2). Catalysed by GMP synthase (glutamine-hydrolysing): guaA (AAEO79_12105). Alternatively: ATP + Xanthosine 5'-phosphate + L-Glutamine + H2O <=> AMP + Diphosphate + GMP + L-Glutamate (R01231, EC 6.3.5.2). Catalysed by GMP synthase (glutamine-hydrolysing): guaA.
3) GMP <=> GDP. ATP + GMP <=> ADP + GDP (R00332, EC 2.7.4.8). Catalysed by guanylate kinase: AAEO79_06860, gmk (AAEO79_11750).
4) GDP <=> GTP. ATP + GDP <=> ADP + GTP (R00330, EC 2.7.4.6). Catalysed by nucleoside-diphosphate kinase: ndk.

Pyrimidine ribonucleotide biosynthesis, UMP => UDP/UTP,CDP/CTP (module M00052, complete in this genome)
1) UMP <=> UDP. ATP + UMP <=> ADP + UDP (R00158, EC 2.7.4.22). Catalysed by uridylate kinase: pyrH (AAEO79_08295).
2) UDP <=> UTP. ATP + UDP <=> ADP + UTP (R00156, EC 2.7.4.6). Catalysed by nucleoside-diphosphate kinase: ndk.
3) UTP <=> CTP. ATP + UTP + Ammonia <=> ADP + Orthophosphate + CTP (R00571, EC 6.3.4.2). Catalysed by CTP synthase: AAEO79_04910. Alternatively: ATP + UTP + L-Glutamine + H2O <=> ADP + Orthophosphate + CTP + L-Glutamate (R00573, EC 6.3.4.2). Catalysed by CTP synthase: AAEO79_04910.
